AGORA 1.03 Clostridium symbiosum ATCC 14940: Glyoxylate and dicarboxylate metabolism
Organism: Clostridium symbiosum ATCC 14940
12 reactions and 11 genes.

1. Phosphoglycolate Phosphatase, EC 3.1.3.18
   2-phosphonatoglycolate(3-) + Water => glycolate + hydrogenphosphate  (cytosol)
   Genes: g.215864.CDS.2295 or g.215864.CDS.1088 or g.215864.CDS.2826 or g.215864.CDS.802

2. Glycolate oxidase, EC 1.1.3.15
   glycolate + O2 => glyoxylate + Hydrogen peroxide  (cytosol)
   Genes: g.215864.CDS.4680 and unknown gene

3. Glycolate oxidase
   glycolate + Ubiquinone-8 => glyoxylate + Ubiquinol-8  (cytosol)
   Genes: unknown gene and g.215864.CDS.4680 and unknown gene

4. Glycolate oxidase
   glycolate + Menaquinone 8 => glyoxylate + Menaquinol 8  (cytosol)
   Genes: unknown genes and g.215864.CDS.4680

5. Glycolate oxidase
   2-Demethylmenaquinone 8 + glycolate => 2-Demethylmenaquinol 8 + glyoxylate  (cytosol)
   Genes: g.215864.CDS.4680 and unknown genes

6. (R,R)-tartrate carboxy-lyase (D-glycerate-forming), irreversible
   proton + L-tartrate => carbon dioxide + D-glycerate  (cytosol)
   Genes: g.215864.CDS.588 and g.215864.CDS.588

7. Glycerate Kinase, EC 2.7.1.165, 2.7.1.31
   ATP + D-glycerate => D-Glycerate 2-phosphate + ADP + proton  (cytosol)
   Genes: g.215864.CDS.4597 or g.215864.CDS.1677

8. tartronate semialdehyde reductase, EC 1.1.1, 1.1.1.60
   2-Hydroxy-3-oxopropanoate + proton + Nicotinamide adenine dinucleotide - reduced <=> D-glycerate + Nicotinamide adenine dinucleotide  (cytosol)
   Genes: g.215864.CDS.1904 or g.215864.CDS.1904

9. L(+)-tartrate dehydratase, EC 4.2.1.32
   L-tartrate => Water + Oxaloacetate  (cytosol)
   Genes: g.215864.CDS.1062 or g.215864.CDS.1097

10. tartrate dehydrogenase, EC 1.1.1.93
   Nicotinamide adenine dinucleotide + L-tartrate <=> proton + Nicotinamide adenine dinucleotide - reduced + Oxaloglycolate  (cytosol)
   Genes: (g.215864.CDS.588 and g.215864.CDS.588) or g.215864.CDS.588

11. meso-Tartaric acid:NAD+ oxidoreductase, EC 1.1.1.93
   Nicotinamide adenine dinucleotide + meso-Tartrate <=> proton + Nicotinamide adenine dinucleotide - reduced + Oxaloglycolate  (cytosol)
   Genes: (g.215864.CDS.588 and g.215864.CDS.588) or g.215864.CDS.588

12. tartronate semialdehyde reductase, NADP
   2-Hydroxy-3-oxopropanoate + proton + Nicotinamide adenine dinucleotide phosphate - reduced => D-glycerate + Nicotinamide adenine dinucleotide phosphate  (cytosol)
   Genes: g.215864.CDS.1904 or g.215864.CDS.1904

Genes: g.215864.CDS.4597, g.215864.CDS.1677, g.215864.CDS.4680, g.215864.CDS.2295, g.215864.CDS.1088, g.215864.CDS.2826, g.215864.CDS.802, g.215864.CDS.588, g.215864.CDS.1062, g.215864.CDS.1097, g.215864.CDS.1904